Cardiolipin Biosynthesis CL(16:0/i-18:0/i-19:0/i-24:0) (SMP0283341)

Organism: Mus musculus
Category: Metabolite Pathway / Metabolic

Summary
Cardiolipin (CL) is an important component of the inner mitochondrial membrane where it constitutes about 20% of the total lipid composition. It is essential for the optimal function of numerous enzymes that are involved in mitochondrial energy metabolism (Wikipedia). Cardiolipin biosynthesis occurs mainly in the mitochondria, but there also exists an alternative synthesis route for CDP-diacylglycerol that takes place in the endoplasmic reticulum. This second route may supplement this pathway. All membrane-localized enzymes are coloured dark green in the image. First, dihydroxyacetone phosphate (or glycerone phosphate) from glycolysis is used by the cytosolic enzyme glycerol-3-phosphate dehydrogenase [NAD(+)] to synthesize sn-glycerol 3-phosphate. Second, the mitochondrial outer membrane enzyme glycerol-3-phosphate acyltransferase esterifies an acyl-group to the sn-1 position of sn-glycerol 3-phosphate to form 1-acyl-sn-glycerol 3-phosphate (lysophosphatidic acid or LPA). Third, the enzyme 1-acyl-sn-glycerol-3-phosphate acyltransferase converts LPA into phosphatidic acid (PA or 1,2-diacyl-sn-glycerol 3-phosphate) by esterifying an acyl-group to the sn-2 position of the glycerol backbone. PA is then transferred to the inner mitochondrial membrane to continue cardiolipin synthesis. Fourth, magnesium-dependent phosphatidate cytidylyltransferase catalyzes the conversion of PA into CDP-diacylglycerol. Fifth, CDP-diacylglycerol--glycerol-3-phosphate 3-phosphatidyltransferase synthesizes phosphatidylglycerophosphate (PGP). Sixth, phosphatidylglycerophosphatase and protein-tyrosine phosphatase dephosphorylates PGP to form phosphatidylglycerol (PG). Last, cardiolipin synthase catalyzes the synthesis of cardiolipin by transferring a phosphatidyl group from a second CDP-diacylglycerol to PG. It requires a divalent metal cation cofactor.

Reactions among these elements
1. Dihydroxyacetone phosphate + NADH => Glycerol 3-phosphate + NAD; catalyst: Glycerol-3-phosphate dehydrogenase [NAD(+)], cytoplasmic (Gpd1)

Proteins
Glycerol-3-phosphate dehydrogenase [NAD(+)], cytoplasmic (Gpd1, P13707); Glycerol-3-phosphate dehydrogenase [NAD(+)], cytoplasmic (Gpd1, Q5DTS5); 1-Acyl-sn-glycerol-3-phosphate acyltransferase epsilon (Agpat5, Q9D1E8); 1-acyl-sn-glycerol-3-phosphate acyltransferase epsilon (Agpat5, Q8CGN6); Phosphatidate cytidylyltransferase 2 (Cds2, Q99L43); Phosphatidate cytidylyltransferase 2 (Cds2, Q6NSU1); CDP-diacylglycerol--glycerol-3-phosphate 3-phosphatidyltransferase, mitochondrial (Pgs1, Q8BHF7); CDP-diacylglycerol--glycerol-3-phosphate 3-phosphatidyltransferase, mitochondrial (Pgs1, Q8R4R7); Phosphatidylglycerophosphatase and protein-tyrosine phosphatase 1 (Ptpmt1, Q66GT5); Phosphatidylglycerophosphatase and protein-tyrosine phosphatase 1 (Ptpmt1, Q9D622); Glycerol-3-phosphate acyltransferase; Cardiolipin synthase

Genes in the diagram
Gpam, Crls1

Metabolites
CDP-DG(i-19:0/i-24:0); Coenzyme A; Cytidine monophosphate; Cytidine triphosphate; Dihydroxyacetone phosphate; Glycerol 3-phosphate; Hydrogen Ion; Isooctadecanoyl-CoA; LysoPA(16:0/0:0); NAD; NADH; PG(16:0/16:0); Phosphate; Pyrophosphate; Water

References
PMID 3027100, PMID 3755721, PMID 3015943, PMID 1721057, PMID 16682971, PMID 16141072